Pyrimidine metabolism in Carnobacterium maltaromaticum
Subsystem of Carnobacterium_maltaromaticum_A35_bc79_testmultiplegenomes (TheMEMOLab/SalmonMicrobialGenomeAtlas_SMGA), a genome-scale metabolic model of Carnobacterium maltaromaticum. It holds 63 reactions and 60 genes.
The model file names no subsystems; reactions are grouped by the subsystem or pathway that their identifiers have in BiGG, VMH, KEGG or MetaCyc, so a group may be only a fragment of its pathway.

1. ATP UDP phosphotransferase, EC 2.7.4.6
   ATP + UDP -> ADP + UTP  (cytosol)
   Genes: unknown gene

2. UTP cytidine 5 phosphotransferase, EC 2.7.1.48
   UTP + Cytidine -> H+ + UDP + CMP  (cytosol)
   Genes: Carnobacterium_maltaromaticum_A35_bc79__testmultiplegenomes.RAST.CDS.1582

3. UTP ammonia ligase ADP forming, EC 6.3.4.2
   ATP + Ammonium + UTP -> ADP + Phosphate + 2 H+ + CTP  (cytosol)
   Genes: Carnobacterium_maltaromaticum_A35_bc79__testmultiplegenomes.RAST.CDS.3296 or Carnobacterium_maltaromaticum_A35_bc79__testmultiplegenomes.RAST.CDS.3295

4. CTP diphosphohydrolase diphosphate forming, EC 3.6.1.-, 3.6.1.65, 3.6.1.8
   H2O + CTP -> 2 H+ + Diphosphate + CMP  (cytosol)
   Genes: Carnobacterium_maltaromaticum_A35_bc79__testmultiplegenomes.RAST.CDS.571

5. 2 Deoxyuridine 5 triphosphate oxydized thioredoxin 2 oxidoreductase, EC 1.17.4.2
   CTP + Reduced thioredoxin -> H2O + DCTP + Oxidized thioredoxin  (cytosol)
   Genes: Carnobacterium_maltaromaticum_A35_bc79__testmultiplegenomes.RAST.CDS.1385

6. dCTP uridine 5 phosphotransferase, EC 2.7.1.48
   Uridine + DCTP <-> H+ + UMP + DCDP  (cytosol)
   Genes: Carnobacterium_maltaromaticum_A35_bc79__testmultiplegenomes.RAST.CDS.1582

7. ATP dCMP phosphotransferase, EC 2.7.4.14, 2.7.4.25
   ATP + H+ + DCMP <-> ADP + DCDP  (cytosol)
   Genes: Carnobacterium_maltaromaticum_A35_bc79__testmultiplegenomes.RAST.CDS.1831

8. dCTP cytidine 5 phosphotransferase, EC 2.7.1.48
   Cytidine + DCTP <-> H+ + CMP + DCDP  (cytosol)
   Genes: Carnobacterium_maltaromaticum_A35_bc79__testmultiplegenomes.RAST.CDS.1582

9. ATP UMP phosphotransferase, EC 2.7.4.14, 2.7.4.22, 2.7.4.4
   ATP + H+ + UMP <-> ADP + UDP  (cytosol)
   Genes: Carnobacterium_maltaromaticum_A35_bc79__testmultiplegenomes.RAST.CDS.2290

10. Uridine 5 monophosphate phosphohydrolase, EC 3.1.3.5
   H2O + UMP -> Phosphate + Uridine  (cytosol)
   Genes: Carnobacterium_maltaromaticum_A35_bc79__testmultiplegenomes.RAST.CDS.220 or Carnobacterium_maltaromaticum_A35_bc79__testmultiplegenomes.RAST.CDS.221 or Carnobacterium_maltaromaticum_A35_bc79__testmultiplegenomes.RAST.CDS.4157 or Carnobacterium_maltaromaticum_A35_bc79__testmultiplegenomes.RAST.CDS.4156

11. ATP uridine 5 phosphotransferase, EC 2.7.1.48
   ATP + Uridine -> ADP + H+ + UMP  (cytosol)
   Genes: Carnobacterium_maltaromaticum_A35_bc79__testmultiplegenomes.RAST.CDS.1582

12. ITP uridine 5 phosphotransferase, EC 2.7.1.48
   ITP + Uridine <-> H+ + UMP + IDP  (cytosol)
   Genes: Carnobacterium_maltaromaticum_A35_bc79__testmultiplegenomes.RAST.CDS.1582

13. ITP cytidine 5 phosphotransferase, EC 2.7.1.48
   Cytidine + ITP <-> H+ + CMP + IDP  (cytosol)
   Genes: Carnobacterium_maltaromaticum_A35_bc79__testmultiplegenomes.RAST.CDS.1582

14. dATP uridine 5 phosphotransferase, EC 2.7.1.48
   Uridine + DATP <-> H+ + UMP + DADP  (cytosol)
   Genes: Carnobacterium_maltaromaticum_A35_bc79__testmultiplegenomes.RAST.CDS.1582

15. dATP cytidine 5 phosphotransferase, EC 2.7.1.48
   Cytidine + DATP <-> H+ + CMP + DADP  (cytosol)
   Genes: Carnobacterium_maltaromaticum_A35_bc79__testmultiplegenomes.RAST.CDS.1582

16. dGTP uridine 5 phosphotransferase, EC 2.7.1.48
   Uridine + DGTP <-> H+ + UMP + DGDP  (cytosol)
   Genes: Carnobacterium_maltaromaticum_A35_bc79__testmultiplegenomes.RAST.CDS.1582

17. dGTP cytidine 5 phosphotransferase, EC 2.7.1.48
   Cytidine + DGTP <-> H+ + CMP + DGDP  (cytosol)
   Genes: Carnobacterium_maltaromaticum_A35_bc79__testmultiplegenomes.RAST.CDS.1582

18. dUTP uridine 5 phosphotransferase, EC 2.7.1.48
   Uridine + DUTP <-> H+ + UMP + DUDP  (cytosol)
   Genes: Carnobacterium_maltaromaticum_A35_bc79__testmultiplegenomes.RAST.CDS.1582

19. ATP dUMP phosphotransferase, EC 2.7.4.4, 2.7.4.9
   ATP + H+ + DUMP <-> ADP + DUDP  (cytosol)
   Genes: Carnobacterium_maltaromaticum_A35_bc79__testmultiplegenomes.RAST.CDS.3924 or Carnobacterium_maltaromaticum_A35_bc79__testmultiplegenomes.RAST.CDS.3923 or Carnobacterium_maltaromaticum_A35_bc79__testmultiplegenomes.RAST.CDS.3922

20. dUTP cytidine 5 phosphotransferase, EC 2.7.1.48
   Cytidine + DUTP <-> H+ + CMP + DUDP  (cytosol)
   Genes: Carnobacterium_maltaromaticum_A35_bc79__testmultiplegenomes.RAST.CDS.1582

21. UTP uridine 5 phosphotransferase, EC 2.7.1.48
   UTP + Uridine -> H+ + UDP + UMP  (cytosol)
   Genes: Carnobacterium_maltaromaticum_A35_bc79__testmultiplegenomes.RAST.CDS.1582

22. GTP uridine 5 phosphotransferase, EC 2.7.1.48
   GTP + Uridine -> H+ + UMP + GDP  (cytosol)
   Genes: Carnobacterium_maltaromaticum_A35_bc79__testmultiplegenomes.RAST.CDS.1582

23. Uridine ribohydrolase, EC 3.2.2.3, 3.2.2.8
   H2O + Uridine <-> Uracil + D-Ribose  (cytosol)
   Genes: Carnobacterium_maltaromaticum_A35_bc79__testmultiplegenomes.RAST.CDS.1540 or Carnobacterium_maltaromaticum_A35_bc79__testmultiplegenomes.RAST.CDS.1541

24. Cytidine ribohydrolase, EC 3.2.2.3, 3.2.2.8
   H2O + Cytidine <-> Cytosine + D-Ribose  (cytosol)
   Genes: Carnobacterium_maltaromaticum_A35_bc79__testmultiplegenomes.RAST.CDS.1541 or Carnobacterium_maltaromaticum_A35_bc79__testmultiplegenomes.RAST.CDS.1540

25. Cytosine aminohydrolase, EC 3.5.4.1
   H2O + H+ + Cytosine -> Ammonium + Uracil  (cytosol)
   Genes: Carnobacterium_maltaromaticum_A35_bc79__testmultiplegenomes.RAST.CDS.2256 or Carnobacterium_maltaromaticum_A35_bc79__testmultiplegenomes.RAST.CDS.1706 or Carnobacterium_maltaromaticum_A35_bc79__testmultiplegenomes.RAST.CDS.563

26. UMP diphosphate phospho alpha D ribosyltransferase, EC 2.4.2.9
   5-Phospho-alpha-D-ribose 1-diphosphate + Uracil -> H+ + Diphosphate + UMP  (cytosol)
   Genes: Carnobacterium_maltaromaticum_A35_bc79__testmultiplegenomes.RAST.CDS.957 and (Carnobacterium_maltaromaticum_A35_bc79__testmultiplegenomes.RAST.CDS.2035 or Carnobacterium_maltaromaticum_A35_bc79__testmultiplegenomes.RAST.CDS.2036)

27. Uridine phosphate alpha D ribosyltransferase, EC 2.4.2.2, 2.4.2.3
   Phosphate + Uridine <-> Uracil + Alpha-D-Ribose 1-phosphate  (cytosol)
   Genes: Carnobacterium_maltaromaticum_A35_bc79__testmultiplegenomes.RAST.CDS.3259 or Carnobacterium_maltaromaticum_A35_bc79__testmultiplegenomes.RAST.CDS.3260 or Carnobacterium_maltaromaticum_A35_bc79__testmultiplegenomes.RAST.CDS.3261

28. Cytidine orthophosphate alpha D ribosyltransferase, EC 2.4.2.2
   Phosphate + Cytidine <-> Cytosine + Alpha-D-Ribose 1-phosphate  (cytosol)
   Genes: Carnobacterium_maltaromaticum_A35_bc79__testmultiplegenomes.RAST.CDS.3260 or Carnobacterium_maltaromaticum_A35_bc79__testmultiplegenomes.RAST.CDS.3261 or Carnobacterium_maltaromaticum_A35_bc79__testmultiplegenomes.RAST.CDS.3259

29. deoxyuridine orthophosphate 2 deoxy D ribosyltransferase, EC 2.4.2.1, 2.4.2.23, 2.4.2.3
   Phosphate + Deoxyuridine <-> Uracil + 2-Deoxy-D-ribose 1-phosphate  (cytosol)
   Genes: (Carnobacterium_maltaromaticum_A35_bc79__testmultiplegenomes.RAST.CDS.3246 or Carnobacterium_maltaromaticum_A35_bc79__testmultiplegenomes.RAST.CDS.3245 or Carnobacterium_maltaromaticum_A35_bc79__testmultiplegenomes.RAST.CDS.1901 or Carnobacterium_maltaromaticum_A35_bc79__testmultiplegenomes.RAST.CDS.1815) or (Carnobacterium_maltaromaticum_A35_bc79__testmultiplegenomes.RAST.CDS.3259 or Carnobacterium_maltaromaticum_A35_bc79__testmultiplegenomes.RAST.CDS.3260 or Carnobacterium_maltaromaticum_A35_bc79__testmultiplegenomes.RAST.CDS.3261)

30. thymidine phosphate deoxy alpha D ribosyltransferase, EC 2.4.2.2, 2.4.2.4
   Phosphate + Thymidine <-> Thymine + 2-Deoxy-D-ribose 1-phosphate  (cytosol)
   Genes: Carnobacterium_maltaromaticum_A35_bc79__testmultiplegenomes.RAST.CDS.3259 or Carnobacterium_maltaromaticum_A35_bc79__testmultiplegenomes.RAST.CDS.3260 or Carnobacterium_maltaromaticum_A35_bc79__testmultiplegenomes.RAST.CDS.3261

31. dTTP uridine 5 phosphotransferase, EC 2.7.1.48
   Uridine + DTTP -> H+ + UMP + DTDP  (cytosol)
   Genes: Carnobacterium_maltaromaticum_A35_bc79__testmultiplegenomes.RAST.CDS.1582

32. ATP dTDP phosphotransferase, EC 2.7.4.6
   ATP + DTDP -> ADP + DTTP  (cytosol)
   Genes: unknown gene

33. dTTP cytidine 5 phosphotransferase, EC 2.7.1.48
   Cytidine + DTTP -> H+ + CMP + DTDP  (cytosol)
   Genes: Carnobacterium_maltaromaticum_A35_bc79__testmultiplegenomes.RAST.CDS.1582

34. ATP dTMP phosphotransferase, EC 2.7.4.12, 2.7.4.13, 2.7.4.9
   ATP + H+ + DTMP <-> ADP + DTDP  (cytosol)
   Genes: Carnobacterium_maltaromaticum_A35_bc79__testmultiplegenomes.RAST.CDS.3922 or Carnobacterium_maltaromaticum_A35_bc79__testmultiplegenomes.RAST.CDS.3923 or Carnobacterium_maltaromaticum_A35_bc79__testmultiplegenomes.RAST.CDS.3924

35. NADPH oxidized thioredoxin oxidoreductase, EC 1.6.4.5, 1.8.1.9
   H+ + NADPH + Oxidized thioredoxin <-> NADP+ + Reduced thioredoxin  (cytosol)
   Genes: Carnobacterium_maltaromaticum_A35_bc79__testmultiplegenomes.RAST.CDS.1246 or Carnobacterium_maltaromaticum_A35_bc79__testmultiplegenomes.RAST.CDS.3099 or Carnobacterium_maltaromaticum_A35_bc79__testmultiplegenomes.RAST.CDS.1247 or Carnobacterium_maltaromaticum_A35_bc79__testmultiplegenomes.RAST.CDS.1248 or Carnobacterium_maltaromaticum_A35_bc79__testmultiplegenomes.RAST.CDS.2019 or Carnobacterium_maltaromaticum_A35_bc79__testmultiplegenomes.RAST.CDS.2018

36. 2 Deoxyuridine 5 triphosphate oxydized thioredoxin 2 oxidoreductase, EC 1.17.4.2
   UTP + Reduced thioredoxin -> H2O + DUTP + Oxidized thioredoxin  (cytosol)
   Genes: Carnobacterium_maltaromaticum_A35_bc79__testmultiplegenomes.RAST.CDS.1385

37. dUTP nucleotidohydrolase, EC 3.6.1.19, 3.6.1.23
   H2O + DUTP -> 2 H+ + Diphosphate + DUMP  (cytosol)
   Genes: Carnobacterium_maltaromaticum_A35_bc79__testmultiplegenomes.RAST.CDS.382

38. 5 10 Methylenetetrahydrofolate dUMP C methyltransferase, EC 2.1.1.45
   5,10-Methylenetetrahydrofolate + DUMP -> 7,8-Dihydrofolate + DTMP  (cytosol)
   Genes: Carnobacterium_maltaromaticum_A35_bc79__testmultiplegenomes.RAST.CDS.1889

39. Thymidylate 5 phosphohydrolase, EC 3.1.3.35, 3.1.3.5
   H2O + DTMP -> Phosphate + Thymidine  (cytosol)
   Genes: Carnobacterium_maltaromaticum_A35_bc79__testmultiplegenomes.RAST.CDS.4157 or Carnobacterium_maltaromaticum_A35_bc79__testmultiplegenomes.RAST.CDS.4156 or Carnobacterium_maltaromaticum_A35_bc79__testmultiplegenomes.RAST.CDS.220 or Carnobacterium_maltaromaticum_A35_bc79__testmultiplegenomes.RAST.CDS.221

40. ATP thymidine 5 phosphotransferase, EC 2.7.1.21
   ATP + Thymidine -> ADP + H+ + DTMP  (cytosol)
   Genes: Carnobacterium_maltaromaticum_A35_bc79__testmultiplegenomes.RAST.CDS.950

41. 2 Deoxyuridine 5 monophosphate phosphohydrolase, EC 3.1.3.5
   H2O + DUMP -> Phosphate + Deoxyuridine  (cytosol)
   Genes: Carnobacterium_maltaromaticum_A35_bc79__testmultiplegenomes.RAST.CDS.4157 or Carnobacterium_maltaromaticum_A35_bc79__testmultiplegenomes.RAST.CDS.4156 or Carnobacterium_maltaromaticum_A35_bc79__testmultiplegenomes.RAST.CDS.220 or Carnobacterium_maltaromaticum_A35_bc79__testmultiplegenomes.RAST.CDS.221

42. ATP deoxyuridine 5 phosphotransferase, EC 2.7.1.21
   ATP + Deoxyuridine -> ADP + H+ + DUMP  (cytosol)
   Genes: Carnobacterium_maltaromaticum_A35_bc79__testmultiplegenomes.RAST.CDS.950

43. 2 Deoxyuridine 5 diphosphate oxidized thioredoxin 2 oxidoreductase, EC 1.17.4.1
   UDP + Reduced thioredoxin -> H2O + DUDP + Oxidized thioredoxin  (cytosol)
   Genes: Carnobacterium_maltaromaticum_A35_bc79__testmultiplegenomes.RAST.CDS.3951 and (Carnobacterium_maltaromaticum_A35_bc79__testmultiplegenomes.RAST.CDS.3954 or Carnobacterium_maltaromaticum_A35_bc79__testmultiplegenomes.RAST.CDS.3952 or Carnobacterium_maltaromaticum_A35_bc79__testmultiplegenomes.RAST.CDS.3953) and Carnobacterium_maltaromaticum_A35_bc79__testmultiplegenomes.RAST.CDS.3955

44. 2 Deoxycytidine diphosphate oxidized thioredoxin 2 oxidoreductase, EC 1.17.4.1
   CDP + Reduced thioredoxin -> H2O + DCDP + Oxidized thioredoxin  (cytosol)
   Genes: Carnobacterium_maltaromaticum_A35_bc79__testmultiplegenomes.RAST.CDS.3955 and Carnobacterium_maltaromaticum_A35_bc79__testmultiplegenomes.RAST.CDS.3951 and (Carnobacterium_maltaromaticum_A35_bc79__testmultiplegenomes.RAST.CDS.3952 or Carnobacterium_maltaromaticum_A35_bc79__testmultiplegenomes.RAST.CDS.3954 or Carnobacterium_maltaromaticum_A35_bc79__testmultiplegenomes.RAST.CDS.3953)

45. UTP L glutamine amido ligase ADP forming, EC 6.3.4.2
   ATP + H2O + UTP + L-Glutamine -> ADP + Phosphate + 2 H+ + L-Glutamate + CTP  (cytosol)
   Genes: Carnobacterium_maltaromaticum_A35_bc79__testmultiplegenomes.RAST.CDS.3295 or Carnobacterium_maltaromaticum_A35_bc79__testmultiplegenomes.RAST.CDS.3296

46. Uridine triphosphate pyrophosphohydrolase, EC 3.6.1.19, 3.6.1.8
   H2O + UTP -> 2 H+ + Diphosphate + UMP  (cytosol)
   Genes: Carnobacterium_maltaromaticum_A35_bc79__testmultiplegenomes.RAST.CDS.571

47. Cytidine 5 monophosphate phosphohydrolase, EC 3.1.3.5, 3.1.3.91
   H2O + CMP -> Phosphate + Cytidine  (cytosol)
   Genes: Carnobacterium_maltaromaticum_A35_bc79__testmultiplegenomes.RAST.CDS.4157 or Carnobacterium_maltaromaticum_A35_bc79__testmultiplegenomes.RAST.CDS.4156 or Carnobacterium_maltaromaticum_A35_bc79__testmultiplegenomes.RAST.CDS.220 or Carnobacterium_maltaromaticum_A35_bc79__testmultiplegenomes.RAST.CDS.221

48. ATP cytidine 5 phosphotransferase, EC 2.7.1.-, 2.7.1.213, 2.7.1.48
   ATP + Cytidine -> ADP + H+ + CMP  (cytosol)
   Genes: Carnobacterium_maltaromaticum_A35_bc79__testmultiplegenomes.RAST.CDS.1582

49. GTP cytidine 5 phosphotransferase, EC 2.7.1.-, 2.7.1.48
   GTP + Cytidine -> H+ + GDP + CMP  (cytosol)
   Genes: Carnobacterium_maltaromaticum_A35_bc79__testmultiplegenomes.RAST.CDS.1582

50. Cytidine aminohydrolase, EC 3.5.4.5
   H2O + H+ + Cytidine -> Ammonium + Uridine  (cytosol)
   Genes: Carnobacterium_maltaromaticum_A35_bc79__testmultiplegenomes.RAST.CDS.2096 or Carnobacterium_maltaromaticum_A35_bc79__testmultiplegenomes.RAST.CDS.3254

51. ATP CMP phosphotransferase, EC 2.7.4.14, 2.7.4.25
   ATP + H+ + CMP <-> ADP + CDP  (cytosol)
   Genes: Carnobacterium_maltaromaticum_A35_bc79__testmultiplegenomes.RAST.CDS.1831

52. hydrogen carbonate L glutamine amido ligase ADP forming carbamate phosphorylating, EC 6.3.5.5
   2 ATP + H2O + Bicarbonate + L-Glutamine -> 2 ADP + Phosphate + 2 H+ + Carbamoyl phosphate + L-Glutamate  (cytosol)
   Genes: Carnobacterium_maltaromaticum_A35_bc79__testmultiplegenomes.RAST.CDS.2031 and Carnobacterium_maltaromaticum_A35_bc79__testmultiplegenomes.RAST.CDS.2030

53. carbamoyl phosphate L aspartate carbamoyltransferase, EC 2.1.3.2
   Carbamoyl phosphate + L-Aspartate -> Phosphate + H+ + N-Carbamoyl-L-aspartate  (cytosol)
   Genes: Carnobacterium_maltaromaticum_A35_bc79__testmultiplegenomes.RAST.CDS.2033

54. S dihydroorotate amidohydrolase, EC 3.5.2.3
   H2O + dhor_S <-> H+ + N-Carbamoyl-L-aspartate  (cytosol)
   Genes: Carnobacterium_maltaromaticum_A35_bc79__testmultiplegenomes.RAST.CDS.2032

55. 5 Methylcytosine aminohydrolase, EC 3.5.4.1
   H2O + H+ + 5mtc -> Ammonium + Thymine  (cytosol)
   Genes: Carnobacterium_maltaromaticum_A35_bc79__testmultiplegenomes.RAST.CDS.1706 or Carnobacterium_maltaromaticum_A35_bc79__testmultiplegenomes.RAST.CDS.563 or Carnobacterium_maltaromaticum_A35_bc79__testmultiplegenomes.RAST.CDS.2256

56. dCMP aminohydrolase, EC 3.5.4.12
   H2O + H+ + DCMP -> Ammonium + DUMP  (cytosol)
   Genes: Carnobacterium_maltaromaticum_A35_bc79__testmultiplegenomes.RAST.CDS.1653

57. 2 Deoxycytidine 5 monophosphate phosphohydrolase, EC 3.1.3.-, 3.1.3.5
   H2O + DCMP -> Phosphate + Deoxycytidine  (cytosol)
   Genes: (Carnobacterium_maltaromaticum_A35_bc79__testmultiplegenomes.RAST.CDS.221 or Carnobacterium_maltaromaticum_A35_bc79__testmultiplegenomes.RAST.CDS.220 or Carnobacterium_maltaromaticum_A35_bc79__testmultiplegenomes.RAST.CDS.4156 or Carnobacterium_maltaromaticum_A35_bc79__testmultiplegenomes.RAST.CDS.4157) or (Carnobacterium_maltaromaticum_A35_bc79__testmultiplegenomes.RAST.CDS.3113 or Carnobacterium_maltaromaticum_A35_bc79__testmultiplegenomes.RAST.CDS.3112)

58. Deoxycytidine aminohydrolase, EC 3.5.4.14, 3.5.4.5
   H2O + H+ + Deoxycytidine -> Ammonium + Deoxyuridine  (cytosol)
   Genes: Carnobacterium_maltaromaticum_A35_bc79__testmultiplegenomes.RAST.CDS.2096 or Carnobacterium_maltaromaticum_A35_bc79__testmultiplegenomes.RAST.CDS.3254

59. S dihydroorotate NAD plus oxidoreductase, EC 1.3.1.14, 1.3.3.2
   NAD+ + dhor_S <-> H+ + NADH + Orotate  (cytosol)
   Genes: Carnobacterium_maltaromaticum_A35_bc79__testmultiplegenomes.RAST.CDS.2029 or (Carnobacterium_maltaromaticum_A35_bc79__testmultiplegenomes.RAST.CDS.2027 or Carnobacterium_maltaromaticum_A35_bc79__testmultiplegenomes.RAST.CDS.2028)

60. Orotidine 5 phosphate diphosphate phospho alpha D ribosyl transferase, EC 2.4.2.10
   5-Phospho-alpha-D-ribose 1-diphosphate + Orotate -> H+ + Diphosphate + Orotidine 5'-phosphate  (cytosol)
   Genes: Carnobacterium_maltaromaticum_A35_bc79__testmultiplegenomes.RAST.CDS.2025

61. orotidine 5 phosphate carboxy lyase UMP forming, EC 4.1.1.23
   H+ + Orotidine 5'-phosphate -> CO2 + UMP  (cytosol)
   Genes: Carnobacterium_maltaromaticum_A35_bc79__testmultiplegenomes.RAST.CDS.2026

62. 2 3 Cyclic UMP 3 nucleotidohydrolase, EC 3.1.4.16
   H2O + 2',3'-Cyclic UMP -> H+ + 3 UMP  (cytosol)
   Genes: Carnobacterium_maltaromaticum_A35_bc79__testmultiplegenomes.RAST.CDS.2663 or Carnobacterium_maltaromaticum_A35_bc79__testmultiplegenomes.RAST.CDS.635 or Carnobacterium_maltaromaticum_A35_bc79__testmultiplegenomes.RAST.CDS.636

63. 2 3 Cyclic CMP 3 nucleotidohydrolase, EC 3.1.4.16
   H2O + 2',3'-Cyclic CMP -> H+ + 3 CMP  (cytosol)
   Genes: Carnobacterium_maltaromaticum_A35_bc79__testmultiplegenomes.RAST.CDS.2663 or Carnobacterium_maltaromaticum_A35_bc79__testmultiplegenomes.RAST.CDS.635 or Carnobacterium_maltaromaticum_A35_bc79__testmultiplegenomes.RAST.CDS.636